Pathway: Selenocompound metabolism - Corynebacterium glutamicum K051
KEGG pathway cgu00450
Organism: Corynebacterium glutamicum K051 (Prokaryotes > Bacteria > Actinomycetota > Corynebacterium)
Derived from the reference map by orthology, which does not show that the pathway is active here.
Class: Metabolism > Metabolism of other amino acids

Reactions
L-Selenocysteine => L-Alanine + Hydrogen selenide. L-Selenocysteine + Reduced acceptor <=> Hydrogen selenide + L-Alanine + Acceptor (R03599, EC 4.4.1.16). Catalysed by cysteine desulfurase / selenocysteine lyase: NifS2 (WA5_1500).
Selenate => Adenylyl selenate. ATP + Selenate <=> Diphosphate + Adenylyl selenate (R04929, EC 2.7.7.4). Catalysed by sulfate adenylyltransferase subunit 1: CysN (WA5_2715); sulfate adenylyltransferase subunit 2: CysD (WA5_2716).
L-Selenocysteine => L-Selenocystathionine. O-Phosphorylhomoserine + L-Selenocysteine <=> L-Selenocystathionine + Orthophosphate (R04944, EC 2.5.1.48). Catalysed by cystathionine gamma-synthase: MetB (WA5_2360), WA5_2688.
L-Selenocystathionine => Selenohomocysteine. L-Selenocystathionine + H2O <=> Selenohomocysteine + Ammonia + Pyruvate (R04941, EC 4.4.1.13). Catalysed by cysteine-S-conjugate beta-lyase: AecD (WA5_2227).
Selenohomocysteine => L-Selenomethionine. Selenohomocysteine + 5-Methyltetrahydropteroyltri-L-glutamate <=> L-Selenomethionine + Tetrahydropteroyltri-L-glutamate (R09365, EC 2.1.1.13, 2.1.1.14). Catalysed by 5-methyltetrahydrofolate--homocysteine methyltransferase: MetH (WA5_1450); 5-methyltetrahydropteroyltriglutamate--homocysteine methyltransferase: MetE (WA5_1094), WA5_2048.
L-Selenomethionine => Selenomethionyl-tRNA(Met). ATP + L-Selenomethionine + tRNA(Met) <=> AMP + Diphosphate + Selenomethionyl-tRNA(Met) (R04773, EC 6.1.1.10). Catalysed by methionyl-tRNA synthetase: MetS (WA5_0857).
L-Selenocysteine => L-Selenocystathionine. O-Succinyl-L-homoserine + L-Selenocysteine <=> L-Selenocystathionine + Succinate (R04946, EC 2.5.1.48). Catalysed by cystathionine gamma-synthase: MetB, WA5_2688.
Selenite => Hydrogen selenide. Hydrogen selenide + 3 NADP+ + 3 H2O <=> Selenite + 3 NADPH + 5 H+ (R03596, EC 1.8.1.9). Catalysed by thioredoxin reductase (NADPH): WA5_0663, TrxB (WA5_2984).
Methylselenic acid => Methaneselenol. 2 NADPH + 2 H+ + Methylselenic acid <=> 2 NADP+ + 2 H2O + Methaneselenol (R09372, EC 1.8.1.9). Catalysed by thioredoxin reductase (NADPH): WA5_0663, TrxB.
